One subsystem of Lactobacillus brevis subsp gravesensis ATCC 27305 (princebaban11-AxcGod/Cognibiota_Insilico), a genome-scale metabolic model of Levilactobacillus brevis: 4 reactions and 5 genes.
The model file names no subsystems; reactions are grouped by the subsystem or pathway that their identifiers have in BiGG, VMH, KEGG or MetaCyc, so a group may be only a fragment of its pathway.

- ATP-energy + Ammonium + Undecaprenyl-diphospho-N-acetylmuramoyl-(N-acetylglucosamine)-L-alanyl-D-glutamyl-L-lysyl-D-alanyl-D-alanine → ADP + Proton + Hydrogenphosphate + Undecaprenyl-diphospho-N-acetylmuramoyl-(N-acetylglucosamine)-L-alanyl-D-glutaminyl-L-lysyl-D-alanyl-D-alanine in the cytosol. Glutamine synthetase (uaaAgld) (EC 6.3.1.2), encoded by 525310.3.peg.2369 or 525310.3.peg.778.
- Undecaprenyl phosphate + UDP-N-acetylmuramoyl-L-alanyl-gamma-D-glutamyl-L-lysyl-D-alanyl-D-alanine → Undecaprenyl-diphospho-N-acetylmuramoyl-L-alanyl-gamma-D-glutamyl-L-lysyl-D-alanyl-D-alanine + UMP in the cytosol. Phospho-N-acetylmuramoyl-pentapeptide-transferase (gamma-glutamate) (EC 2.7.8.13), encoded by 525310.3.peg.1031 or 525310.3.peg.2750.
- UDP-N-acetyl-alpha-D-glucosamine(2-) + Undecaprenyl-diphospho-N-acetylmuramoyl-L-alanyl-gamma-D-glutamyl-L-lysyl-D-alanyl-D-alanine → Proton + Undecaprenyl-diphospho-N-acetylmuramoyl-(N-acetylglucosamine)-L-alanyl-gamma-D-glutamyl-L-lysyl-D-alanyl-D-alanine + UDP in the cytosol. UDP-N-acetylglucosamine-N-acetylmuramyl-(pentapeptide)pyrophosphoryl-undecaprenol N-acetylglucosamine transferase (EC 2.4.1.227), encoded by 525310.3.peg.2752.
- ATP-energy + Ammonium + Undecaprenyl-diphospho-N-acetylmuramoyl-(N-acetylglucosamine)-L-alanyl-gamma-D-glutamyl-L-lysyl-D-alanyl-D-alanine → ADP + Proton + Hydrogenphosphate + Undecaprenyl-diphospho-N-acetylmuramoyl-(N-acetylglucosamine)-L-alanyl-D-isoglutaminyl-L-lysyl-D-alanyl-D-alanine in the cytosol. Glutamine synthetase (uaaGgla) (EC 6.3.1.2, 6.3.5.-), encoded by 525310.3.peg.2369 or 525310.3.peg.778.

Genes: 525310.3.peg.2369, 525310.3.peg.778, 525310.3.peg.1031, 525310.3.peg.2750, 525310.3.peg.2752

Subsystem: Peptidoglycan Metabolism